SRR9274816.asm1 (Gibbons-Lab/2021_microbiome_course_data): Fatty acid activation
Organism: an organism or community that the file does not name
7 reactions and 5 genes.
The model file names no subsystems; reactions are grouped by the subsystem or pathway that their identifiers have in BiGG, VMH, KEGG or MetaCyc, so a group may be only a fragment of its pathway.

1. Fatty acid  CoA ligase  hexadecanoate, EC 6.2.1.3
   ATP + CoA + Hexadecanoate (n-C16:0) -> AMP + Palmitoyl-CoA (n-C16:0CoA) + Diphosphate  (cytosol)
   Genes: k141_45_7 or k141_46_124 or k141_46_129 or k141_46_72

2. Fatty acid  CoA ligase  hexadecenoate
   ATP + CoA + Hexadecenoate (n-C16:1) -> AMP + Hexadecenoyl-CoA (n-C16:1CoA) + Diphosphate  (cytosol)
   Genes: k141_45_7 or k141_46_124 or k141_46_129 or k141_46_72

3. Fatty acid  CoA ligase  octadecanoate, EC 6.2.1.3
   ATP + CoA + Octadecanoate (n-C18:0) -> AMP + Diphosphate + Stearoyl-CoA (n-C18:0CoA)  (cytosol)
   Genes: k141_45_7 or k141_46_124 or k141_46_129 or k141_46_72

4. Fatty acid  CoA ligase  octadecenoate
   ATP + CoA + Octadecenoate (n-C18:1) -> AMP + Octadecenoyl-CoA (n-C18:1CoA) + Diphosphate  (cytosol)
   Genes: k141_44_259 or k141_45_7 or k141_46_124 or k141_46_129 or k141_46_72

5. Fatty-acid--CoA ligase
   ATP + CoA + Vaccenic acid -> AMP + Diphosphate + Vaccenyl coenzyme A  (cytosol)
   Genes: k141_45_7 or k141_46_124

6. Linoleic acid:CoA ligase (AMP-forming), EC 6.2.1.3
   ATP + CoA + Linoleic acid (all cis C18:2) n-6 -> AMP + Linoleic coenzyme A + Diphosphate  (cytosol)
   Genes: k141_45_7 or k141_46_124 or k141_46_129 or k141_46_72

7. Fatty-acid--CoA ligase (octanoate), EC 6.2.1.3
   ATP + CoA + Octanoate (n-C8:0) -> AMP + Octanoyl-CoA (n-C8:0CoA) + Diphosphate  (cytosol)
   Genes: k141_45_7 or k141_46_124 or k141_46_129 or k141_46_72